One subsystem of Path2Models BMID000000140965, a genome-scale metabolic model of Verrucosispora maris (strain AB-18-032): 1 reaction.
The model assigns no subsystems; reactions are grouped by the KEGG pathway of their KEGG reaction, so a group may be only a fragment of its pathway. Arrows are two-way because the pipeline did not curate directions.

- H(+) + (2E,6E)-farnesal + NADPH <-> (2E,6E)-farnesol + NADP(+) in the intracellular. 2-trans,6-trans-farnesol:NADP+ 1-oxidoreductase (EC 1.1.1.216), no gene assigned. KEGG R03264.

Subsystem: Insect hormone biosynthesis